Cardiolipin Biosynthesis CL(i-15:0/i-17:0/a-21:0/23:0) (PW477987)

Organism: Homo sapiens
Category: Metabolic

Description
Cardiolipin (CL) is an important component of the inner mitochondrial membrane where it constitutes about 20% of the total lipid composition. It is essential for the optimal function of numerous enzymes that are involved in mitochondrial energy metabolism (Wikipedia). Cardiolipin biosynthesis occurs mainly in the mitochondria, but there also exists an alternative synthesis route for CDP-diacylglycerol that takes place in the endoplasmic reticulum. This second route may supplement this pathway. All membrane-localized enzymes are coloured dark green in the image. First, dihydroxyacetone phosphate (or glycerone phosphate) from glycolysis is used by the cytosolic enzyme glycerol-3-phosphate dehydrogenase [NAD(+)] to synthesize sn-glycerol 3-phosphate. Second, the mitochondrial outer membrane enzyme glycerol-3-phosphate acyltransferase esterifies an acyl-group to the sn-1 position of sn-glycerol 3-phosphate to form 1-acyl-sn-glycerol 3-phosphate (lysophosphatidic acid or LPA). Third, the enzyme 1-acyl-sn-glycerol-3-phosphate acyltransferase converts LPA into phosphatidic acid (PA or 1,2-diacyl-sn-glycerol 3-phosphate) by esterifying an acyl-group to the sn-2 position of the glycerol backbone. PA is then transferred to the inner mitochondrial membrane to continue cardiolipin synthesis. Fourth, magnesium-dependent phosphatidate cytidylyltransferase catalyzes the conversion of PA into CDP-diacylglycerol. Fifth, CDP-diacylglycerol--glycerol-3-phosphate 3-phosphatidyltransferase synthesizes phosphatidylglycerophosphate (PGP). Sixth, phosphatidylglycerophosphatase and protein-tyrosine phosphatase dephosphorylates PGP to form phosphatidylglycerol (PG). Last, cardiolipin synthase catalyzes the synthesis of cardiolipin by transferring a phosphatidyl group from a second CDP-diacylglycerol to PG. It requires a divalent metal cation cofactor.

Reactions among these elements
1. Dihydroxyacetone phosphate + NADH => Glycerol 3-phosphate + NAD; catalysed by Glycerol-3-phosphate dehydrogenase [NAD(+)], cytoplasmic (GPD1)
2. Isopentadecanoyl-CoA + Glycerol 3-phosphate => Coenzyme A + LysoPA(i-15:0/0:0); catalysed by Glycerol-3-phosphate acyltransferase

Proteins
Glycerol-3-phosphate dehydrogenase [NAD(+)], cytoplasmic (GPD1, P21695); 1-Acyl-sn-glycerol-3-phosphate acyltransferase epsilon (AGPAT5, Q9NUQ2); Phosphatidate cytidylyltransferase 2 (CDS2, O95674); CDP-diacylglycerol--glycerol-3-phosphate 3-phosphatidyltransferase, mitochondrial (PGS1, Q32NB8); Phosphatidylglycerophosphatase and protein-tyrosine phosphatase 1 (PTPMT1, Q8WUK0); Cardiolipin synthase (CRLS1, Q9UJA2); Glycerol-3-phosphate acyltransferase

Genes in the diagram
GPAM

Metabolites
CDP-DG(i-15:0/i-17:0); Coenzyme A; Cytidine monophosphate; Cytidine triphosphate; Dihydroxyacetone phosphate; Glycerol 3-phosphate; Hydrogen Ion; Isoheptadecanoyl-CoA; Isopentadecanoyl-CoA; LysoPA(i-15:0/0:0); NAD; NADH; PA(i-15:0/i-17:0); PG(16:0/16:0); Phosphate; Pyrophosphate; Water

References
PMID 16678169, PMID 21173190, PMID 22409430, PMID 16460752